AGORA2 Lactobacillus plantarum 16: Pentose phosphate pathway
Organism: Lactobacillus plantarum 16
25 reactions and 40 genes.
Reactions are grouped by the subsystem they have in other AGORA2 strains.

1. Deoxyribokinase, EC 2.7.1.15
   ATP + 2-deoxy-D-ribose -> 2-deoxy-D-ribose 5-phosphate(2-) + ADP + H+  (cytoplasm)
   Genes: LP16_RS14060 or LP16_RS08925 or WP_003646227.1 or rbsK [WP_003641546.1]

2. beta-D-Glucose-6-phosphateNADP+ 1-oxoreductase, EC 1.1.1.49
   beta-D-glucose 6-phosphate + NADP+ <-> 6-phospho-D-glucono-1,5-lactone + H+ + NADPH  (cytoplasm)
   Genes: 1327988.3.2175_46.peg

3. 6-Phosphogluconolactonase, EC 3.1.1.31
   6-phospho-D-glucono-1,5-lactone + H2O -> 6-Phospho-D-gluconate + H+  (cytoplasm)
   Genes: 1327988.3.1796_32.peg

4. Phosphogluconate Dehydrogenase, EC 1.1.1.351, 1.1.1.44
   6-Phospho-D-gluconate + NADP+ -> CO2 + NADPH + D-ribulose 5-phosphate(2-)  (cytoplasm)
   Genes: 1327988.3.1000_18.peg or 1327988.3.1210_18.peg

5. Ribulose 5-Phosphate 3-Epimerase, EC 5.1.3.1
   D-ribulose 5-phosphate(2-) <-> D-xylulose 5-phosphate(2-)  (cytoplasm)
   Genes: LP16_RS06250 or WP_003645151.1 or WP_003644155.1 or LP16_RS15315

6. D-xylulose-5-phosphate:thiamin diphosphate glycolaldehydetransferase
   H+ + Thiamine diphosphate + D-xylulose 5-phosphate(2-) <-> alpha,beta-Dihydroxyethyl-ThDP + Glyceraldehyde 3-phosphate  (cytoplasm)
   Genes: WP_016527261.1

7. Transaldolase, EC 2.2.1.2
   Glyceraldehyde 3-phosphate + Sedoheptulose 7-phosphate <-> D-Erythrose 4-phosphate + D-Fructose 6-phosphate  (cytoplasm)
   Genes: 1327988.3.2839_41.peg

8. Sedoheptulose 1,7-bisphosphate D-glyceraldehyde-3-phosphate-lyase, EC 4.1.2.13
   Sedoheptulose 1,7-bisphosphate <-> Dihydroxyacetone phosphate + D-Erythrose 4-phosphate  (cytoplasm)
   Genes: LP16_RS01420

9. Transketolase, EC 2.2.1.1
   D-Erythrose 4-phosphate + D-xylulose 5-phosphate(2-) <-> D-Fructose 6-phosphate + Glyceraldehyde 3-phosphate  (cytoplasm)
   Genes: 1327988.3.2838_42.peg or 1327988.3.898_42.peg

10. Transketolase, EC 2.2.1.1
   alpha-D-Ribose 5-phosphate + D-xylulose 5-phosphate(2-) <-> Glyceraldehyde 3-phosphate + Sedoheptulose 7-phosphate  (cytoplasm)
   Genes: 1327988.3.2838_42.peg or 1327988.3.898_42.peg

11. ATPSedoheptulose 7-phosphate 1-phosphotransferase, EC 2.7.1.11
   ATP + Sedoheptulose 7-phosphate -> ADP + H+ + Sedoheptulose 1,7-bisphosphate  (cytoplasm)
   Genes: LP16_RS07365 or LP16_RS05200 or LP16_RS04045

12. D-Xylulose 5-phosphate D-glyceraldehyde-3-phosphate-lyase, EC 4.1.2.22
   phosphate + D-xylulose 5-phosphate(2-) -> Acetyl phosphate + Glyceraldehyde 3-phosphate + H2O  (cytoplasm)
   Genes: LP16_RS13880 or LP16_RS10530 or WP_003645902.1

13. Ribose-5-Phosphate Isomerase, EC 5.3.1.6
   alpha-D-Ribose 5-phosphate <-> D-ribulose 5-phosphate(2-)  (cytoplasm)
   Genes: 1327988.3.319_39.peg or 1327988.3.532_39.peg

14. glucose 6-phosphate dehydrogenase
   D-Glucose 6-phosphate + NADP+ -> 6-phospho-D-glucono-1,5-lactone + H+ + NADPH  (cytoplasm)
   Genes: 1327988.3.2175_46.peg

15. beta-D-Glucose:NAD+ 1-oxoreductase, EC 1.1.1.47
   beta D-glucose + NAD+ <-> Gluconolactone + H+ + NADH  (cytoplasm)
   Genes: 1327988.3.2463_16.peg

16. D-Glucono-1,5-lactone lactonohydrolase, EC 3.1.1.17
   Gluconolactone + H2O <-> D-gluconate + H+  (cytoplasm)
   Genes: WP_015640916.1

17. gluconokinase, EC 2.7.1.12
   ATP + D-gluconate -> 6-Phospho-D-gluconate + ADP + H+  (cytoplasm)
   Genes: WP_003643224.1 or LP16_RS04820 or LP16_RS04820 or WP_003643224.1

18. beta-D-Glucose:NADP+ 1-oxoreductase, EC 1.1.1.47
   beta D-glucose + NADP+ <-> Gluconolactone + H+ + NADPH  (cytoplasm)
   Genes: 1327988.3.2463_16.peg

19. ATP:Sedoheptulose 1-Phosphotransferase, EC 2.7.1.3
   Sedoheptulose + ATP <-> Sedoheptulose 1-phosphate + ADP + H+  (cytoplasm)
   Genes: LP16_RS03600

20. Phosphopentomutase, EC 5.4.2.-, 5.4.2.2, 5.4.2.7
   alpha-D-Ribose 1-phosphate <-> alpha-D-Ribose 5-phosphate  (cytoplasm)
   Genes: pgmB [WP_003646163.1] or WP_003641651.1 or LP16_RS00120 or LP16_RS00320

21. Phosphoribosylpyrophosphate Synthetase, EC 2.7.6.1
   ATP + alpha-D-Ribose 5-phosphate <-> AMP + H+ + 5-Phospho-alpha-D-ribose 1-diphosphate  (cytoplasm)
   Genes: LP16_RS02045 or LP16_RS08445 or C7M33_RS00485 [WP_003645927.1]

22. Ribokinase, EC 2.7.1.15
   ATP + D-ribose -> ADP + H+ + alpha-D-Ribose 5-phosphate  (cytoplasm)
   Genes: WP_003646227.1 or rbsK [WP_003641546.1] or LP16_RS14060 or LP16_RS08925

23. D-Ribulokinase, EC 2.7.1.47
   ATP + D-ribulose -> ADP + H+ + D-ribulose 5-phosphate(2-)  (cytoplasm)
   Genes: LP16_RS00505 or WP_016526848.1

24. Xylitol Dehydrogenase (D-Xyulose-Forming), EC 1.1.1.9
   NAD+ + xylitol <-> H+ + NADH + D-xylulose  (cytoplasm)
   Genes: LP16_RS07055

25. Xylulokinase, EC 2.7.1.17
   ATP + D-xylulose -> ADP + H+ + D-xylulose 5-phosphate(2-)  (cytoplasm)

Genes: LP16_RS14060, LP16_RS08925, WP_003646227.1, rbsK, LP16_RS01420, WP_015640916.1, 1327988.3.2175_46.peg, 1327988.3.1000_18.peg, 1327988.3.1210_18.peg, WP_003643224.1, LP16_RS04820, 1327988.3.2463_16.peg, LP16_RS03600, LP16_RS07365, LP16_RS05200, LP16_RS04045, 1327988.3.1796_32.peg, pgmB, WP_003641651.1, LP16_RS00120, LP16_RS00320, LP16_RS02045, LP16_RS08445, C7M33_RS00485, LP16_RS00505, WP_016526848.1, LP16_RS06250, WP_003645151.1, WP_003644155.1, LP16_RS15315, 1327988.3.319_39.peg, 1327988.3.532_39.peg, 1327988.3.2839_41.peg, WP_016527261.1, 1327988.3.2838_42.peg, 1327988.3.898_42.peg, LP16_RS13880, LP16_RS10530, WP_003645902.1, LP16_RS07055